One subsystem of AGORA 1.03 Methyloversatilis universalis Fam50001, a genome-scale metabolic model of Methyloversatilis universalis Fam50001: 7 reactions and 13 genes.

1. 4-amino-5-hydroxymethyl-2-methylpyrimidine synthetase
   5-amino-1-(5-phospho-D-ribosyl)imidazole + Water -> 4-Amino-5-hydroxymethyl-2-methylpyrimidine + glycolaldehyde + 0.5 O2 + hydrogenphosphate  (cytosol)
   Genes: g.216519.CDS.3541 or g.216519.CDS.3015

2. hydroxymethylpyrimidine kinase (ATP), EC 2.7.1.49
   4-Amino-5-hydroxymethyl-2-methylpyrimidine + ATP -> 4-Amino-2-methyl-5-phosphomethylpyrimidine + ADP + proton  (cytosol)
   Genes: g.216519.CDS.2821 or g.216519.CDS.2692

3. phosphomethylpyrimidine kinase, EC 2.7.4.7
   4-Amino-2-methyl-5-phosphomethylpyrimidine + ATP -> 2-Methyl-4-amino-5-hydroxymethylpyrimidine diphosphate + ADP  (cytosol)
   Genes: g.216519.CDS.2692 or g.216519.CDS.2821

4. thiamine-phosphate diphosphorylase, EC 2.5.1.3
   2-Methyl-4-amino-5-hydroxymethylpyrimidine diphosphate + 4-Methyl-5-(2-phosphoethyl)-thiazole + proton -> Diphosphate + Thiamin monophosphate  (cytosol)
   Genes: g.216519.CDS.2065

5. thiamine-phosphate kinase, EC 2.7.4.16
   ATP + Thiamin monophosphate -> ADP + Thiamine diphosphate  (cytosol)
   Genes: g.216519.CDS.2399

6. thiazole phosphate synthesis
   ATP + L-cysteine + 1-deoxy-D-xylulose 5-phosphate + L-tyrosine -> 4-Hydroxy-benzyl alcohol + 4-Methyl-5-(2-phosphoethyl)-thiazole + L-alanine + AMP + carbon dioxide + Water + proton + Diphosphate  (cytosol)
   Genes: unknown genes and (g.216519.CDS.1994 or g.216519.CDS.1132) and g.216519.CDS.3020 and (g.216519.CDS.3618 or g.216519.CDS.3064) and (g.216519.CDS.3744 or g.216519.CDS.3759)

7. thiamine kinase, EC 2.7.1.89
   ATP + Thiamin -> ADP + proton + Thiamin monophosphate  (cytosol)

Genes: g.216519.CDS.3541, g.216519.CDS.3015, g.216519.CDS.2821, g.216519.CDS.2692, g.216519.CDS.1994, g.216519.CDS.1132, g.216519.CDS.3020, g.216519.CDS.3618, g.216519.CDS.3064, g.216519.CDS.3744, g.216519.CDS.3759, g.216519.CDS.2399, g.216519.CDS.2065

Subsystem: Thiamine metabolism